Psychrobacter_sp_S18_bc14_testmultiplegenomes (TheMEMOLab/SalmonMicrobialGenomeAtlas_SMGA): Reactions with no subsystem (part 3 of 3)
Organism: an organism or community that the file does not name
301 reactions and 277 genes.

- O2 + L-Phenylalanine + Tetrahydrobiopterin → L-Tyrosine + Tetrahydrobiopterin-4a-carbinolamine in the cytosol. L phenylalanine tetrahydrobiopterin oxygen oxidoreductase4 hydroxylating (EC 1.14.16.1), encoded by Psychrobacter_sp._S18_bc14__testmultiplegenomes.RAST.CDS.702 or Psychrobacter_sp._S18_bc14__testmultiplegenomes.RAST.CDS.703.
- Tetrahydrobiopterin-4a-carbinolamine ⇌ H2O + 6,7-Dihydrobiopterin in the cytosol. 4a hydroxytetrahydrobiopterin hydro lyase (EC 4.2.1.96), encoded by Psychrobacter_sp._S18_bc14__testmultiplegenomes.RAST.CDS.2562 or Psychrobacter_sp._S18_bc14__testmultiplegenomes.RAST.CDS.701.
- 2 H+ + 2 Reduced ferredoxin ⇌ Hydrogen + 2 Oxidized ferredoxin in the cytosol. hydrogen ferredoxin oxidoreductase (EC 1.12.7.2, 1.12.99.-), encoded by Psychrobacter_sp._S18_bc14__testmultiplegenomes.RAST.CDS.2809 or Psychrobacter_sp._S18_bc14__testmultiplegenomes.RAST.CDS.142 or (Psychrobacter_sp._S18_bc14__testmultiplegenomes.RAST.CDS.143 or Psychrobacter_sp._S18_bc14__testmultiplegenomes.RAST.CDS.144).
- H+ + Nicotinamide adenine dinucleotide phosphate + Reduced ferredoxin → Nicotinamide adenine dinucleotide phosphate - reduced + Oxidized ferredoxin in the cytosol. Ferredoxin NADP plus oxidoreductase (EC 1.18.1.2), encoded by Psychrobacter_sp._S18_bc14__testmultiplegenomes.RAST.CDS.3265 or Psychrobacter_sp._S18_bc14__testmultiplegenomes.RAST.CDS.1056.
- Nicotinamide adenine dinucleotide phosphate + prodthl ⇌ H+ + Nicotinamide adenine dinucleotide phosphate - reduced + prodslfd in the cytosol. protein dithiol NADP plus oxidoreductase (EC 1.8.1.8), encoded by Psychrobacter_sp._S18_bc14__testmultiplegenomes.RAST.CDS.2752 or Psychrobacter_sp._S18_bc14__testmultiplegenomes.RAST.CDS.2754 or Psychrobacter_sp._S18_bc14__testmultiplegenomes.RAST.CDS.2753.
- 2-C-methyl-D-erythritol 2,4-cyclodiphosphate + prodthl → H2O + 1-hydroxy-2-methyl-2-(E)-butenyl 4-diphosphate + prodslfd in the cytosol. GcpE protein nuclear gene for chloroplast product (EC 1.17.4.3), encoded by unknown gene.
- (R)-3-hydroxy-cis-dodec-5-enoyl-[acyl-carrier protein] ⇌ H2O + Trans-3-cis-5-dodecenoyl-[acyl-carrier protein] in the cytosol. 3 hydroxyacyl acyl carrier protein dehydratase n C12 1 (EC 4.2.1.61), encoded by Psychrobacter_sp._S18_bc14__testmultiplegenomes.RAST.CDS.1323.
- (R)-3-hydroxy-cis-myristol-7-eoyl-[acyl-carrier protein] ⇌ H2O + Trans-3-cis-7-myristoleoyl-[acyl-carrier protein] in the cytosol. 3 hydroxyacyl acyl carrier protein dehydratase n C14 1 (EC 4.2.1.61), encoded by Psychrobacter_sp._S18_bc14__testmultiplegenomes.RAST.CDS.1323.
- H2O + N-Acetyl-D-glucosamine(anhydrous)N-Acetylmuramyl-tripeptide ⇌ L-alanine-D-glutamate-meso-2,6-diaminoheptanedioate + N-Acetyl-D-glucosamine(anhydrous)N-Acetylmuramic acid in the cytosol. N Acetyl D glucosamineanhydrousN Acetylmuramyl tripeptide amidase periplasm, encoded by Psychrobacter_sp._S18_bc14__testmultiplegenomes.RAST.CDS.1712 or Psychrobacter_sp._S18_bc14__testmultiplegenomes.RAST.CDS.2687.
- H2O + 1,6-anhydrous-N-Acetylmuramyl-tripeptide ⇌ L-alanine-D-glutamate-meso-2,6-diaminoheptanedioate + 1,6-anhydrous-N-Acetylmuramate in the cytosol. anhydrous N Acetylmuramyl tripeptide amidase, encoded by Psychrobacter_sp._S18_bc14__testmultiplegenomes.RAST.CDS.1712 or Psychrobacter_sp._S18_bc14__testmultiplegenomes.RAST.CDS.2687.
- H2O + 1,6-anhydrous-N-Acetylmuramyl-tetrapeptide ⇌ 1,6-anhydrous-N-Acetylmuramate + L-alanine-D-glutamate-meso-2,6-diaminoheptanedioate-D-alanine in the cytosol. anhydrous N Acetylmuramyl tetrapeptide amidase, encoded by Psychrobacter_sp._S18_bc14__testmultiplegenomes.RAST.CDS.1712 or Psychrobacter_sp._S18_bc14__testmultiplegenomes.RAST.CDS.2687.
- ATP + UDP-N-acetylmuramate + L-alanine-D-glutamate-meso-2,6-diaminoheptanedioate-D-alanine → H+ + ADP + Phosphate + UDP-N-acetylmuramoyl-L-alanyl-D-gamma-glutamyl-meso-2,6-diaminopimelate-D-alanine in the cytosol. UDP N acetylmuramate L alanyl gamma D glutamyl meso diaminopimelate D alanine ligase, encoded by Psychrobacter_sp._S18_bc14__testmultiplegenomes.RAST.CDS.2389 or Psychrobacter_sp._S18_bc14__testmultiplegenomes.RAST.CDS.2388.
- H2O + UDP-N-acetylmuramoyl-L-alanyl-D-gamma-glutamyl-meso-2,6-diaminopimelate-D-alanine ⇌ D-Alanine + UDP-N-acetylmuramoyl-L-alanyl-D-gamma-glutamyl-meso-2,6-diaminopimelate in the cytosol. UDP N acetylmuramoyl L alanyl D gamma glutamyl meso 2 6 diaminopimelate D alanine L D carboxypeptidase, encoded by Psychrobacter_sp._S18_bc14__testmultiplegenomes.RAST.CDS.181 or Psychrobacter_sp._S18_bc14__testmultiplegenomes.RAST.CDS.182.
- H2O + Two disacharide linked murein units, pentapeptide crosslinked tetrapeptide (A2pm->D-ala) (middle of chain) ⇌ D-Alanine + Two disacharide linked murein units, tetrapeptide corsslinked tetrapeptide (A2pm->D-ala) (middle of chain) in the cytosol. murein D D carboxypeptidase murein5px4p periplasm (EC 3.4.16.4), encoded by Psychrobacter_sp._S18_bc14__testmultiplegenomes.RAST.CDS.3007 or Psychrobacter_sp._S18_bc14__testmultiplegenomes.RAST.CDS.1390 or Psychrobacter_sp._S18_bc14__testmultiplegenomes.RAST.CDS.1391.
- H2O + Two linked disacharide pentapeptide and tetrapeptide murein units (uncrosslinked, middle of chain) ⇌ D-Alanine + Two linked disacharide tetrapeptide murein units (uncrosslinked, middle of chain) in the cytosol. murein D D carboxypeptidase murein5p4p periplasm (EC 3.4.16.4), encoded by Psychrobacter_sp._S18_bc14__testmultiplegenomes.RAST.CDS.3007 or Psychrobacter_sp._S18_bc14__testmultiplegenomes.RAST.CDS.1391 or Psychrobacter_sp._S18_bc14__testmultiplegenomes.RAST.CDS.1390.
- ATP + H2O + 1,6-anhydrous-N-Acetylmuramate → ADP + N-acetylmuramate 6-phosphate in the cytosol. 1 6 anhydrous N Acetylmuramate kinase, encoded by Psychrobacter_sp._S18_bc14__testmultiplegenomes.RAST.CDS.2019.
- H2O + Nicotinamide adenine dinucleotide + 5-amino-1-(5-phospho-D-ribosyl)imidazole ⇌ 4 H+ + Nicotinamide adenine dinucleotide - reduced + 2 Formate + 4-Amino-2-methyl-5-phosphomethylpyrimidine in the cytosol. 4 amino 2 methyl 5 phosphomethylpyrimidine synthetase, encoded by Psychrobacter_sp._S18_bc14__testmultiplegenomes.RAST.CDS.2472 or Psychrobacter_sp._S18_bc14__testmultiplegenomes.RAST.CDS.2473.
- H2O + P1,P5-Bis(5'-adenosyl) pentaphosphate ⇌ ATP + ADP in the cytosol. P1 P5 bis5 adenosylpentaphosphate nucleotidohydrolase ATP forming (EC 3.6.1.61), encoded by Psychrobacter_sp._S18_bc14__testmultiplegenomes.RAST.CDS.461 or Psychrobacter_sp._S18_bc14__testmultiplegenomes.RAST.CDS.460.
- Nicotinamide adenine dinucleotide phosphate + L-Allo-threonine ⇌ H+ + Nicotinamide adenine dinucleotide phosphate - reduced + L-2-Amino-3-oxobutanoate in the cytosol. L allo threonine dehydrogenase, encoded by Psychrobacter_sp._S18_bc14__testmultiplegenomes.RAST.CDS.2009 or Psychrobacter_sp._S18_bc14__testmultiplegenomes.RAST.CDS.2010.
- ATP + 1,2-Diacyl-sn-glycerol (didodecanoyl, n-C12:0) → ADP + 1,2-didodecanoyl-sn-glycerol 3-phosphate in the cytosol. diacylglycerol kinase n C12 0 (EC 2.7.1.107), encoded by Psychrobacter_sp._S18_bc14__testmultiplegenomes.RAST.CDS.3374.
- CTP + 1,2-didodecanoyl-sn-glycerol 3-phosphate → H+ + Diphosphate + CDP-1,2-didodecanoylglycerol in the cytosol. CDP diacylglycerol synthetase n C12 0 (EC 2.7.7.41), encoded by Psychrobacter_sp._S18_bc14__testmultiplegenomes.RAST.CDS.1333.
- ATP + 1,2-Diacyl-sn-glycerol (ditetradecanoyl, n-C14:0) → ADP + 1,2-ditetradecanoyl-sn-glycerol 3-phosphate in the cytosol. diacylglycerol kinase n C14 0 (EC 2.7.1.107), encoded by Psychrobacter_sp._S18_bc14__testmultiplegenomes.RAST.CDS.3374.
- ATP + 1,2-Diacyl-sn-glycerol (ditetradec-7-enoyl, n-C14:1) → ADP + 1,2-ditetradec-7-enoyl-sn-glycerol 3-phosphate in the cytosol. diacylglycerol kinase n C14 1 (EC 2.7.1.107), encoded by Psychrobacter_sp._S18_bc14__testmultiplegenomes.RAST.CDS.3374.
- CTP + 1,2-ditetradec-7-enoyl-sn-glycerol 3-phosphate → H+ + Diphosphate + CDP-1,2-ditetradec-7-enoylglycerol in the cytosol. CDP diacylglycerol synthetase n C14 1 (EC 2.7.7.41), encoded by Psychrobacter_sp._S18_bc14__testmultiplegenomes.RAST.CDS.1333.
- ATP + 1,2-Diacyl-sn-glycerol (dihexadecanoyl, n-C16:0) → ADP + 1,2-dihexadecanoyl-sn-glycerol 3-phosphate in the cytosol. diacylglycerol kinase n C16 0 (EC 2.7.1.107), encoded by Psychrobacter_sp._S18_bc14__testmultiplegenomes.RAST.CDS.3374.
- CTP + 1,2-dihexadecanoyl-sn-glycerol 3-phosphate → H+ + Diphosphate + CDP-1,2-dihexadecanoylglycerol in the cytosol. CDP diacylglycerol synthetase n C16 0 (EC 2.7.7.41), encoded by Psychrobacter_sp._S18_bc14__testmultiplegenomes.RAST.CDS.1333.
- ATP + 1,2-Diacyl-sn-glycerol (dihexadec-9-enoyl, n-C16:1) → ADP + 1,2-dihexadec-9-enoyl-sn-glycerol 3-phosphate in the cytosol. diacylglycerol kinase n C16 1 (EC 2.7.1.107), encoded by Psychrobacter_sp._S18_bc14__testmultiplegenomes.RAST.CDS.3374.
- CTP + 1,2-dihexadec-9-enoyl-sn-glycerol 3-phosphate → H+ + Diphosphate + CDP-1,2-dihexadec-9-enoylglycerol in the cytosol. CDP diacylglycerol synthetase n C16 1 (EC 2.7.7.41), encoded by Psychrobacter_sp._S18_bc14__testmultiplegenomes.RAST.CDS.1333.
- ATP + 1,2-Diacyl-sn-glycerol (dioctadecanoyl, n-C18:0) → ADP + 1,2-dioctadecanoyl-sn-glycerol 3-phosphate in the cytosol. diacylglycerol kinase n C18 0 (EC 2.7.1.107), encoded by Psychrobacter_sp._S18_bc14__testmultiplegenomes.RAST.CDS.3374.
- CTP + 1,2-dioctadecanoyl-sn-glycerol 3-phosphate → H+ + Diphosphate + CDP-1,2-dioctadecanoylglycerol in the cytosol. CDP diacylglycerol synthetase n C18 0 (EC 2.7.7.41), encoded by Psychrobacter_sp._S18_bc14__testmultiplegenomes.RAST.CDS.1333.
- H2O + Tetradecenoyl-CoA;(2E)-Tetradecenoyl-CoA → 2 H+ + Coenzyme A + Tetradecenoate (n-C14:1) in the cytosol. fatty acid CoA thioesterase tetradecenoate, encoded by Psychrobacter_sp._S18_bc14__testmultiplegenomes.RAST.CDS.2041.
- Enterochelin + Iron (Fe3+) → Fe-enterobactin in the extracellular space. enterobactin FeIII binding spontaneous, encoded by unknown gene.
- H2O + gppppg ⇌ 2 GDP in the cytosol. Gp4G hydrolase, encoded by Psychrobacter_sp._S18_bc14__testmultiplegenomes.RAST.CDS.460 or Psychrobacter_sp._S18_bc14__testmultiplegenomes.RAST.CDS.461.
- ATP + Heptosyl-heptosyl-kdo2-lipidA → 4 H+ + ADP + Phospho-heptosyl-heptosyl-kdo2-lipidA in the cytosol. LPS heptose kinase I LPS core synthesis, encoded by unknown gene.
- ADP-L-glycero-D-manno-heptose + Phospho-heptosyl-heptosyl-kdo2-lipidA → ADP + Heptosyl-phospho-heptosyl-heptosyl-kdo2-lipidA in the cytosol. heptosyltransferase III LPS core synthesis, encoded by unknown gene.
- ATP + Heptosyl-phospho-heptosyl-heptosyl-kdo2-lipidA → H+ + ADP + Phospho-heptosyl-phospho-heptosyl-heptosyl-kdo2-lipidA in the cytosol. LPS heptose kinase II LPS core synthesis, encoded by unknown gene.
- CMP-3-deoxy-D-manno-octulosonate + Phospho-heptosyl-phospho-heptosyl-heptosyl-kdo2-lipidA → H+ + CMP + Kdo-phospho-heptosyl-phospho-heptosyl-heptosyl-kdo2-lipidA in the cytosol. 3 deoxy D manno octulosonic acid transferase III LPS core biosynthesis, encoded by unknown gene.
- 4 H+ + DTDP-L-rhamnose + Kdo-phospho-heptosyl-phospho-heptosyl-heptosyl-kdo2-lipidA → DTDP + Inner core oligosaccharide lipid A (E coli) in the cytosol. rhamnosyltransferase I LPS core biosynthesis, encoded by unknown gene.
- UDPglucose + Inner core oligosaccharide lipid A (E coli) → 4 H+ + UDP + Glucosyl-inner core oligosaccharide lipid A in the cytosol. glucosyltransferase I LPS core synthesis, encoded by unknown gene.
- UDPglucose + Glucosyl-inner core oligosaccharide lipid A → UDP + Galactosyl-glucosyl-inner core oligosaccharide lipid A in the cytosol. galactosyltransferase I LPS core synthesis, encoded by unknown gene.
- UDPglucose + Galactosyl-glucosyl-inner core oligosaccharide lipid A → UDP + Glucosyl-galactosyl-glucosyl-inner core oligosaccharide lipid A in the cytosol. glucosyltransferase II LPS core synthesis, encoded by unknown gene.
- UDPglucose + Glucosyl-galactosyl-glucosyl-inner core oligosaccharide lipid A → UDP + Glucosyl-glucosyl-galactosyl-glucosyl-inner core oligosaccharide lipid A in the cytosol. glucosyltransferase III LPS core synthesis, encoded by unknown gene.
- ADP-L-glycero-D-manno-heptose + Glucosyl-glucosyl-galactosyl-glucosyl-inner core oligosaccharide lipid A → ADP + Core oligosaccharide lipid A in the cytosol. heptosyltransferase IV LPS core synthesis, encoded by unknown gene.
- L-Lactate + Ubiquinone-8 → Pyruvate + Ubiquinol-8 in the cytosol. lactate oxidation (EC 1.1.2.3), encoded by Psychrobacter_sp._S18_bc14__testmultiplegenomes.RAST.CDS.1492.
- H2O + 2-tetradec-7-enoyl-sn-glycerol 3-phosphate → 2 H+ + Glycerol 3-phosphate + Tetradecenoate (n-C14:1) in the cytosol. Lysophospholipase L2 2 acylglycerophosphotidate n C14 1 (EC 3.1.1.5), encoded by Psychrobacter_sp._S18_bc14__testmultiplegenomes.RAST.CDS.1351 or Psychrobacter_sp._S18_bc14__testmultiplegenomes.RAST.CDS.20.
- H2O + 2-Acyl-sn-glycero-3-phosphoethanolamine (n-C14:1) → H+ + Sn-Glycero-3-phosphoethanolamine + Tetradecenoate (n-C14:1) in the cytosol. Lysophospholipase L2 2 acylglycerophosphoethanolamine n C14 1 (EC 3.1.1.5), encoded by Psychrobacter_sp._S18_bc14__testmultiplegenomes.RAST.CDS.20 or Psychrobacter_sp._S18_bc14__testmultiplegenomes.RAST.CDS.1351.
- H2O + 2-Acyl-sn-glycero-3-phosphoglycerol (n-C14:1) → H+ + Tetradecenoate (n-C14:1) + Glycerophosphoglycerol in the cytosol. Lysophospholipase L2 2 acylglycerophosphoglycerol n C14 1 (EC 3.1.1.5), encoded by Psychrobacter_sp._S18_bc14__testmultiplegenomes.RAST.CDS.20 or Psychrobacter_sp._S18_bc14__testmultiplegenomes.RAST.CDS.1351.
- H2O + Three disacharide linked murein units (tetrapeptide crosslinked tetrapeptide (A2pm->D-ala) & tetrapeptide corsslinked tetrapeptide (A2pm->D-ala)) (middle of chain) ⇌ Three disacharide linked murein units (tetrapeptide crosslinked tetrapeptide (A2pm->D-ala), one uncrosslinked tetrapaptide) (middle of chain) in the cytosol. murein D D endopeptidase murein4px4px4p periplasm, encoded by Psychrobacter_sp._S18_bc14__testmultiplegenomes.RAST.CDS.3007 or Psychrobacter_sp._S18_bc14__testmultiplegenomes.RAST.CDS.1391 or Psychrobacter_sp._S18_bc14__testmultiplegenomes.RAST.CDS.1390.
- H2O + DTTP → 2 H+ + Diphosphate + DTMP in the cytosol. RXN0 5107c (EC 3.6.1.-), encoded by Psychrobacter_sp._S18_bc14__testmultiplegenomes.RAST.CDS.2531.
- 3'-Phosphoadenylyl sulfate + grxr ⇌ H+ + Sulfite + Adenosine 3',5'-bisphosphate + grxo in the cytosol. phosphoadenylyl sulfate reductase glutaredoxin (EC 1.8.4.8), encoded by Psychrobacter_sp._S18_bc14__testmultiplegenomes.RAST.CDS.3474.
- GDP + grxr ⇌ H2O + DGDP + grxo in the cytosol. ribonucleoside diphosphate reductase GDP glutaredoxin, encoded by Psychrobacter_sp._S18_bc14__testmultiplegenomes.RAST.CDS.3474.
- UDP + grxr ⇌ H2O + DUDP + grxo in the cytosol. ribonucleoside diphosphate reductase UDP glutaredoxin, encoded by Psychrobacter_sp._S18_bc14__testmultiplegenomes.RAST.CDS.3474.
- ATP + Phosphate ⇌ ADP + Diphosphate in the cytosol. polyphosphate kinase (EC 2.7.4.1), encoded by Psychrobacter_sp._S18_bc14__testmultiplegenomes.RAST.CDS.1489.
- H+ + GMP + DATP ⇌ GDP + DADP in the cytosol. Guanylate kinase, encoded by Psychrobacter_sp._S18_bc14__testmultiplegenomes.RAST.CDS.1658.
- Nicotinamide adenine dinucleotide + DTTP → H+ + Nicotinamide adenine dinucleotide phosphate + DTDP in the cytosol. NAD kinase dTTP (EC 2.7.1.23), encoded by Psychrobacter_sp._S18_bc14__testmultiplegenomes.RAST.CDS.1229 or Psychrobacter_sp._S18_bc14__testmultiplegenomes.RAST.CDS.1228.
- Flavin adenine dinucleotide reduced + Ubiquinone-8 → H+ + Flavin adenine dinucleotide oxidized + Ubiquinol-8 in the cytosol. succinate dehyrdogenase, encoded by Psychrobacter_sp._S18_bc14__testmultiplegenomes.RAST.CDS.2499 or Psychrobacter_sp._S18_bc14__testmultiplegenomes.RAST.CDS.2500.
- 45 UDPglucose + prl45tca ⇌ 45 UDP + prl45tcaglc in the cytosol. Polyglycerol phosphate alpha glucosyltransferase (EC 2.4.1.52), encoded by Psychrobacter_sp._S18_bc14__testmultiplegenomes.RAST.CDS.3312.
- ATP + 12dihdglyc ⇌ ADP + pai17 in the cytosol. isoheptadecanoyl Diacylglycerol kinase (EC 2.7.1.107), encoded by Psychrobacter_sp._S18_bc14__testmultiplegenomes.RAST.CDS.3374.
- CTP + pai17 → H+ + Diphosphate + cdpdihpdecg in the cytosol. isoheptadecanoyl phosphatidate cytidylyltransferase (EC 2.7.7.41), encoded by Psychrobacter_sp._S18_bc14__testmultiplegenomes.RAST.CDS.1333.
- ATP + 12daihdglyc ⇌ ADP + paai17 in the cytosol. anteisoheptadecanoyl Diacylglycerol kinase (EC 2.7.1.107), encoded by Psychrobacter_sp._S18_bc14__testmultiplegenomes.RAST.CDS.3374.
- CTP + paai17 → H+ + Diphosphate + cdpdaihpdecg in the cytosol. anteisoheptadecanoyl phosphatidate cytidylyltransferase (EC 2.7.7.41), encoded by Psychrobacter_sp._S18_bc14__testmultiplegenomes.RAST.CDS.1333.
- ATP + 12ditdglyc ⇌ ADP + pai14 in the cytosol. isotetradecanoyl Diacylglycerol kinase (EC 2.7.1.107), encoded by Psychrobacter_sp._S18_bc14__testmultiplegenomes.RAST.CDS.3374.
- CTP + pai14 → H+ + Diphosphate + cdpditdecg in the cytosol. isotetradecanoyl phosphatidate cytidylyltransferase (EC 2.7.7.41), encoded by Psychrobacter_sp._S18_bc14__testmultiplegenomes.RAST.CDS.1333.
- ATP + 12dipdglyc ⇌ ADP + pai15 in the cytosol. isopentadecanoyl Diacylglycerol kinase (EC 2.7.1.107), encoded by Psychrobacter_sp._S18_bc14__testmultiplegenomes.RAST.CDS.3374.
- CTP + pai15 → H+ + Diphosphate + cdpdipdecg in the cytosol. isopentadecanoyl phosphatidate cytidylyltransferase (EC 2.7.7.41), encoded by Psychrobacter_sp._S18_bc14__testmultiplegenomes.RAST.CDS.1333.
- ATP + 12daipdglyc ⇌ ADP + paai15 in the cytosol. anteisopentadecanoyl Diacylglycerol kinase (EC 2.7.1.107), encoded by Psychrobacter_sp._S18_bc14__testmultiplegenomes.RAST.CDS.3374.
- CTP + paai15 → H+ + Diphosphate + cdpdaipdecg in the cytosol. anteisopentadecanoyl phosphatidate cytidylyltransferase (EC 2.7.7.41), encoded by Psychrobacter_sp._S18_bc14__testmultiplegenomes.RAST.CDS.1333.
- ATP + 12dixdglyc → ADP + pai16 in the cytosol. isohexadecanoyl Diacylglycerol kinase (EC 2.7.1.107), encoded by Psychrobacter_sp._S18_bc14__testmultiplegenomes.RAST.CDS.3374.
- CTP + pai16 → H+ + Diphosphate + cdpdihdecg in the cytosol. isohexadecanoyl phosphatidate cytidylyltransferase (EC 2.7.7.41), encoded by Psychrobacter_sp._S18_bc14__testmultiplegenomes.RAST.CDS.1333.
- 24 UDPglucose + palmtca1 ⇌ 24 UDP + palmtcaglc in the cytosol. palmitoyl lipoteichoic acid synthesis n24 linked glucose substituted (EC 2.4.1.52), encoded by Psychrobacter_sp._S18_bc14__testmultiplegenomes.RAST.CDS.3312.
- 24 UDPglucose + myrstca1 ⇌ 24 UDP + myrstcaglc in the cytosol. myristoyl lipoteichoic acid synthesis n24 linked glucose substituted (EC 2.4.1.52), encoded by Psychrobacter_sp._S18_bc14__testmultiplegenomes.RAST.CDS.3312.
- 24 UDPglucose + sttca1 ⇌ 24 UDP + sttcaglc in the cytosol. stearoyl lipoteichoic acid synthesis n24 linked glucose substituted (EC 2.4.1.52), encoded by Psychrobacter_sp._S18_bc14__testmultiplegenomes.RAST.CDS.3312.
- 24 UDPglucose + i14tca1 ⇌ 24 UDP + i14tcaglc in the cytosol. isotetradecanoyl lipoteichoic acid synthesis n24 linked glucose substituted (EC 2.4.1.52), encoded by Psychrobacter_sp._S18_bc14__testmultiplegenomes.RAST.CDS.3312.
- 24 UDPglucose + i16tca1 ⇌ 24 UDP + i16tcaglc in the cytosol. isohexadecanoyl lipoteichoic acid synthesis n24 linked glucose substituted (EC 2.4.1.52), encoded by Psychrobacter_sp._S18_bc14__testmultiplegenomes.RAST.CDS.3312.
- Nicotinamide adenine dinucleotide + O-Phospho-4-hydroxy-L-threonine → CO2 + Nicotinamide adenine dinucleotide - reduced + 3a2opp in the cytosol. 4 phosphonooxythreonine NAD oxidoreductase (EC 1.1.1.262), encoded by Psychrobacter_sp._S18_bc14__testmultiplegenomes.RAST.CDS.455 or Psychrobacter_sp._S18_bc14__testmultiplegenomes.RAST.CDS.454.
- 2 Nitric oxide + Hydroquinone ⇌ H2O + qn + Nitrous oxide in the cytosol. Nitrous oxide acceptor oxidoreductase NO forming (EC 1.7.99.7), encoded by Psychrobacter_sp._S18_bc14__testmultiplegenomes.RAST.CDS.1369.
- S-Adenosyl-L-methionine + thglu → H+ + S-Adenosyl-L-homocysteine + 5mthglu in the cytosol. Methyltransferase (EC 2.1.1.-), encoded by Psychrobacter_sp._S18_bc14__testmultiplegenomes.RAST.CDS.2200.
- Isopentenyl diphosphate + All-trans-Heptaprenyl diphosphate → H+ + Diphosphate + All-trans-Octaprenyl diphosphate in the cytosol. R05611 (EC 2.5.1.-), encoded by unknown gene.
- H2O + Glycylproline → Glycine + L-Proline in the cytosol. methionyl aminopeptidase, encoded by Psychrobacter_sp._S18_bc14__testmultiplegenomes.RAST.CDS.3016 or (Psychrobacter_sp._S18_bc14__testmultiplegenomes.RAST.CDS.386 or Psychrobacter_sp._S18_bc14__testmultiplegenomes.RAST.CDS.385) or Psychrobacter_sp._S18_bc14__testmultiplegenomes.RAST.CDS.2406.
- L-Proline + Ubiquinone-8 → H+ + 1-Pyrroline-5-carboxylate + Ubiquinol-8 in the cytosol. proline oxidase (EC 1.5.1.2), encoded by Psychrobacter_sp._S18_bc14__testmultiplegenomes.RAST.CDS.855 or Psychrobacter_sp._S18_bc14__testmultiplegenomes.RAST.CDS.857 or Psychrobacter_sp._S18_bc14__testmultiplegenomes.RAST.CDS.856 or Psychrobacter_sp._S18_bc14__testmultiplegenomes.RAST.CDS.859 or Psychrobacter_sp._S18_bc14__testmultiplegenomes.RAST.CDS.858.
- H2O + L alaninylleucine → L-Alanine + L-Leucine in the cytosol. RXN0 6979c (EC 3.4.13.18), encoded by Psychrobacter_sp._S18_bc14__testmultiplegenomes.RAST.CDS.3016 or (Psychrobacter_sp._S18_bc14__testmultiplegenomes.RAST.CDS.385 or Psychrobacter_sp._S18_bc14__testmultiplegenomes.RAST.CDS.386) or Psychrobacter_sp._S18_bc14__testmultiplegenomes.RAST.CDS.2406.
- → proteinsynth in the cytosol. Protein biosynthesis, encoded by (Psychrobacter_sp._S18_bc14__testmultiplegenomes.RAST.CDS.3108 and Psychrobacter_sp._S18_bc14__testmultiplegenomes.RAST.CDS.3461 and Psychrobacter_sp._S18_bc14__testmultiplegenomes.RAST.CDS.3150 and Psychrobacter_sp._S18_bc14__testmultiplegenomes.RAST.CDS.3129 and Psychrobacter_sp._S18_bc14__testmultiplegenomes.RAST.CDS.1025 and Psychrobacter_sp._S18_bc14__testmultiplegenomes.RAST.CDS.3135 and (Psychrobacter_sp._S18_bc14__testmultiplegenomes.RAST.CDS.3136 or Psychrobacter_sp._S18_bc14__testmultiplegenomes.RAST.CDS.3137) and Psychrobacter_sp._S18_bc14__testmultiplegenomes.RAST.CDS.2449 and (Psychrobacter_sp._S18_bc14__testmultiplegenomes.RAST.CDS.3120 or Psychrobacter_sp._S18_bc14__testmultiplegenomes.RAST.CDS.3119) and Psychrobacter_sp._S18_bc14__testmultiplegenomes.RAST.CDS.3127 and Psychrobacter_sp._S18_bc14__testmultiplegenomes.RAST.CDS.3130 and Psychrobacter_sp._S18_bc14__testmultiplegenomes.RAST.CDS.1263 and Psychrobacter_sp._S18_bc14__testmultiplegenomes.RAST.CDS.2323 and Psychrobacter_sp._S18_bc14__testmultiplegenomes.RAST.CDS.2063 and (Psychrobacter_sp._S18_bc14__testmultiplegenomes.RAST.CDS.2059 or Psychrobacter_sp._S18_bc14__testmultiplegenomes.RAST.CDS.2060) and Psychrobacter_sp._S18_bc14__testmultiplegenomes.RAST.CDS.2064 and Psychrobacter_sp._S18_bc14__testmultiplegenomes.RAST.CDS.3121 and Psychrobacter_sp._S18_bc14__testmultiplegenomes.RAST.CDS.1641 and Psychrobacter_sp._S18_bc14__testmultiplegenomes.RAST.CDS.2309 and Psychrobacter_sp._S18_bc14__testmultiplegenomes.RAST.CDS.1642 and Psychrobacter_sp._S18_bc14__testmultiplegenomes.RAST.CDS.1938 and Psychrobacter_sp._S18_bc14__testmultiplegenomes.RAST.CDS.2090 and Psychrobacter_sp._S18_bc14__testmultiplegenomes.RAST.CDS.1903 and (Psychrobacter_sp._S18_bc14__testmultiplegenomes.RAST.CDS.778 or Psychrobacter_sp._S18_bc14__testmultiplegenomes.RAST.CDS.779) and Psychrobacter_sp._S18_bc14__testmultiplegenomes.RAST.CDS.3145 and (Psychrobacter_sp._S18_bc14__testmultiplegenomes.RAST.CDS.2162 or Psychrobacter_sp._S18_bc14__testmultiplegenomes.RAST.CDS.2163 or Psychrobacter_sp._S18_bc14__testmultiplegenomes.RAST.CDS.2161) and Psychrobacter_sp._S18_bc14__testmultiplegenomes.RAST.CDS.1442 and (Psychrobacter_sp._S18_bc14__testmultiplegenomes.RAST.CDS.2953 or Psychrobacter_sp._S18_bc14__testmultiplegenomes.RAST.CDS.2954) and Psychrobacter_sp._S18_bc14__testmultiplegenomes.RAST.CDS.3139 and Psychrobacter_sp._S18_bc14__testmultiplegenomes.RAST.CDS.3154 and Psychrobacter_sp._S18_bc14__testmultiplegenomes.RAST.CDS.1108 and Psychrobacter_sp._S18_bc14__testmultiplegenomes.RAST.CDS.3112 and Psychrobacter_sp._S18_bc14__testmultiplegenomes.RAST.CDS.3133 and Psychrobacter_sp._S18_bc14__testmultiplegenomes.RAST.CDS.1026 and Psychrobacter_sp._S18_bc14__testmultiplegenomes.RAST.CDS.3148 and Psychrobacter_sp._S18_bc14__testmultiplegenomes.RAST.CDS.3132 and (Psychrobacter_sp._S18_bc14__testmultiplegenomes.RAST.CDS.1894 or Psychrobacter_sp._S18_bc14__testmultiplegenomes.RAST.CDS.1895) and Psychrobacter_sp._S18_bc14__testmultiplegenomes.RAST.CDS.3143 and (Psychrobacter_sp._S18_bc14__testmultiplegenomes.RAST.CDS.3234 or Psychrobacter_sp._S18_bc14__testmultiplegenomes.RAST.CDS.3233 or Psychrobacter_sp._S18_bc14__testmultiplegenomes.RAST.CDS.3232) and Psychrobacter_sp._S18_bc14__testmultiplegenomes.RAST.CDS.339 and Psychrobacter_sp._S18_bc14__testmultiplegenomes.RAST.CDS.3460 and Psychrobacter_sp._S18_bc14__testmultiplegenomes.RAST.CDS.3138 and Psychrobacter_sp._S18_bc14__testmultiplegenomes.RAST.CDS.2716 and Psychrobacter_sp._S18_bc14__testmultiplegenomes.RAST.CDS.3141 and (Psychrobacter_sp._S18_bc14__testmultiplegenomes.RAST.CDS.3111 or Psychrobacter_sp._S18_bc14__testmultiplegenomes.RAST.CDS.3109 or Psychrobacter_sp._S18_bc14__testmultiplegenomes.RAST.CDS.3110) and Psychrobacter_sp._S18_bc14__testmultiplegenomes.RAST.CDS.3452 and Psychrobacter_sp._S18_bc14__testmultiplegenomes.RAST.CDS.2017 and (Psychrobacter_sp._S18_bc14__testmultiplegenomes.RAST.CDS.3122 or Psychrobacter_sp._S18_bc14__testmultiplegenomes.RAST.CDS.3123) and (Psychrobacter_sp._S18_bc14__testmultiplegenomes.RAST.CDS.2062 or Psychrobacter_sp._S18_bc14__testmultiplegenomes.RAST.CDS.2061) and (Psychrobacter_sp._S18_bc14__testmultiplegenomes.RAST.CDS.3126 or Psychrobacter_sp._S18_bc14__testmultiplegenomes.RAST.CDS.3125) and Psychrobacter_sp._S18_bc14__testmultiplegenomes.RAST.CDS.3453 and Psychrobacter_sp._S18_bc14__testmultiplegenomes.RAST.CDS.1027 and Psychrobacter_sp._S18_bc14__testmultiplegenomes.RAST.CDS.1893 and (Psychrobacter_sp._S18_bc14__testmultiplegenomes.RAST.CDS.1976 or Psychrobacter_sp._S18_bc14__testmultiplegenomes.RAST.CDS.1977) and Psychrobacter_sp._S18_bc14__testmultiplegenomes.RAST.CDS.3458 and Psychrobacter_sp._S18_bc14__testmultiplegenomes.RAST.CDS.3124 and Psychrobacter_sp._S18_bc14__testmultiplegenomes.RAST.CDS.3140 and Psychrobacter_sp._S18_bc14__testmultiplegenomes.RAST.CDS.2087 and (Psychrobacter_sp._S18_bc14__testmultiplegenomes.RAST.CDS.1398 or Psychrobacter_sp._S18_bc14__testmultiplegenomes.RAST.CDS.1397) and (Psychrobacter_sp._S18_bc14__testmultiplegenomes.RAST.CDS.1220 or Psychrobacter_sp._S18_bc14__testmultiplegenomes.RAST.CDS.1222 or Psychrobacter_sp._S18_bc14__testmultiplegenomes.RAST.CDS.1221) and Psychrobacter_sp._S18_bc14__testmultiplegenomes.RAST.CDS.3134 and Psychrobacter_sp._S18_bc14__testmultiplegenomes.RAST.CDS.2940 and Psychrobacter_sp._S18_bc14__testmultiplegenomes.RAST.CDS.3128 and (Psychrobacter_sp._S18_bc14__testmultiplegenomes.RAST.CDS.2224 or Psychrobacter_sp._S18_bc14__testmultiplegenomes.RAST.CDS.2225) and Psychrobacter_sp._S18_bc14__testmultiplegenomes.RAST.CDS.3142 and Psychrobacter_sp._S18_bc14__testmultiplegenomes.RAST.CDS.534 and Psychrobacter_sp._S18_bc14__testmultiplegenomes.RAST.CDS.1904 and Psychrobacter_sp._S18_bc14__testmultiplegenomes.RAST.CDS.1839 and Psychrobacter_sp._S18_bc14__testmultiplegenomes.RAST.CDS.3147 and Psychrobacter_sp._S18_bc14__testmultiplegenomes.RAST.CDS.3131 and Psychrobacter_sp._S18_bc14__testmultiplegenomes.RAST.CDS.3146 and Psychrobacter_sp._S18_bc14__testmultiplegenomes.RAST.CDS.1732 and Psychrobacter_sp._S18_bc14__testmultiplegenomes.RAST.CDS.1731) or Psychrobacter_sp._S18_bc14__testmultiplegenomes.RAST.CDS.2626 or Psychrobacter_sp._S18_bc14__testmultiplegenomes.RAST.CDS.2634 or Psychrobacter_sp._S18_bc14__testmultiplegenomes.RAST.CDS.1896 or Psychrobacter_sp._S18_bc14__testmultiplegenomes.RAST.CDS.1892.
- → dnarep in the cytosol. DNA replication, encoded by (Psychrobacter_sp._S18_bc14__testmultiplegenomes.RAST.CDS.176 or Psychrobacter_sp._S18_bc14__testmultiplegenomes.RAST.CDS.177 or Psychrobacter_sp._S18_bc14__testmultiplegenomes.RAST.CDS.175) or ((Psychrobacter_sp._S18_bc14__testmultiplegenomes.RAST.CDS.3229 or Psychrobacter_sp._S18_bc14__testmultiplegenomes.RAST.CDS.3230) and Psychrobacter_sp._S18_bc14__testmultiplegenomes.RAST.CDS.975 and Psychrobacter_sp._S18_bc14__testmultiplegenomes.RAST.CDS.1662 and Psychrobacter_sp._S18_bc14__testmultiplegenomes.RAST.CDS.1515 and (Psychrobacter_sp._S18_bc14__testmultiplegenomes.RAST.CDS.2330 or Psychrobacter_sp._S18_bc14__testmultiplegenomes.RAST.CDS.2329 or Psychrobacter_sp._S18_bc14__testmultiplegenomes.RAST.CDS.2331) and Psychrobacter_sp._S18_bc14__testmultiplegenomes.RAST.CDS.2326 and Psychrobacter_sp._S18_bc14__testmultiplegenomes.RAST.CDS.536 and (Psychrobacter_sp._S18_bc14__testmultiplegenomes.RAST.CDS.1598 or Psychrobacter_sp._S18_bc14__testmultiplegenomes.RAST.CDS.1597) and (Psychrobacter_sp._S18_bc14__testmultiplegenomes.RAST.CDS.2324 or Psychrobacter_sp._S18_bc14__testmultiplegenomes.RAST.CDS.2325) and Psychrobacter_sp._S18_bc14__testmultiplegenomes.RAST.CDS.2878 and Psychrobacter_sp._S18_bc14__testmultiplegenomes.RAST.CDS.3456 and Psychrobacter_sp._S18_bc14__testmultiplegenomes.RAST.CDS.3457 and Psychrobacter_sp._S18_bc14__testmultiplegenomes.RAST.CDS.1349 and Psychrobacter_sp._S18_bc14__testmultiplegenomes.RAST.CDS.734) or Psychrobacter_sp._S18_bc14__testmultiplegenomes.RAST.CDS.2405 or Psychrobacter_sp._S18_bc14__testmultiplegenomes.RAST.CDS.879.
- → rnatrans in the cytosol. RNA transcription, encoded by Psychrobacter_sp._S18_bc14__testmultiplegenomes.RAST.CDS.3149 and Psychrobacter_sp._S18_bc14__testmultiplegenomes.RAST.CDS.2911 and (Psychrobacter_sp._S18_bc14__testmultiplegenomes.RAST.CDS.1889 or Psychrobacter_sp._S18_bc14__testmultiplegenomes.RAST.CDS.1891 or Psychrobacter_sp._S18_bc14__testmultiplegenomes.RAST.CDS.1887 or Psychrobacter_sp._S18_bc14__testmultiplegenomes.RAST.CDS.1888 or Psychrobacter_sp._S18_bc14__testmultiplegenomes.RAST.CDS.1890) and (Psychrobacter_sp._S18_bc14__testmultiplegenomes.RAST.CDS.1888 or Psychrobacter_sp._S18_bc14__testmultiplegenomes.RAST.CDS.1890 or Psychrobacter_sp._S18_bc14__testmultiplegenomes.RAST.CDS.1889 or Psychrobacter_sp._S18_bc14__testmultiplegenomes.RAST.CDS.1891 or Psychrobacter_sp._S18_bc14__testmultiplegenomes.RAST.CDS.1887) and Psychrobacter_sp._S18_bc14__testmultiplegenomes.RAST.CDS.2438 and Psychrobacter_sp._S18_bc14__testmultiplegenomes.RAST.CDS.2322 and (Psychrobacter_sp._S18_bc14__testmultiplegenomes.RAST.CDS.1623 or Psychrobacter_sp._S18_bc14__testmultiplegenomes.RAST.CDS.1622) and Psychrobacter_sp._S18_bc14__testmultiplegenomes.RAST.CDS.880.
- Ammonium + Glyoxylate → H2O + imogly in the cytosol. RXN 13329c, encoded by unknown gene.
- Adenosine 5'-phosphosulfate + Reduced thioredoxin → H+ + AMP + Sulfite + Oxidized thioredoxin in the cytosol. AMP sulfite thioredoxin disulfide oxidoreductaseadenosine 5 phosphosulfate forming (EC 1.8.4.10), encoded by Psychrobacter_sp._S18_bc14__testmultiplegenomes.RAST.CDS.554.
- H2O + Oxidized thioredoxin + peptmet_L ⇌ Reduced thioredoxin + peptmetox_L in the cytosol. peptide methionine thioredoxin disulfide S oxidoreductase (EC 1.8.4.12), encoded by Psychrobacter_sp._S18_bc14__testmultiplegenomes.RAST.CDS.507 or Psychrobacter_sp._S18_bc14__testmultiplegenomes.RAST.CDS.3516 or Psychrobacter_sp._S18_bc14__testmultiplegenomes.RAST.CDS.928.
- Hydrogen peroxide + Reduced thioredoxin → 2 H2O + Oxidized thioredoxin in the cytosol. hydrogen peroxide reductase thioredoxin (EC 1.11.1.-), encoded by Psychrobacter_sp._S18_bc14__testmultiplegenomes.RAST.CDS.70.
- ATP + Bicarbonate + Holocarboxylase (biotin covalent bound to Lys residue of apoC) → H+ + ADP + Phosphate + Apocarboxylase (Lys residue) in the cytosol. biotin carboxyl carrier protein carbon dioxide ligase ADP forming (EC 6.3.4.14), encoded by Psychrobacter_sp._S18_bc14__testmultiplegenomes.RAST.CDS.806 and Psychrobacter_sp._S18_bc14__testmultiplegenomes.RAST.CDS.807.
- Acetyl-CoA + Apocarboxylase (Lys residue) → Malonyl CoA + Holocarboxylase (biotin covalent bound to Lys residue of apoC) in the cytosol. Acetyl CoA carbon dioxide ligase ADP forming (EC 6.4.1.2), encoded by Psychrobacter_sp._S18_bc14__testmultiplegenomes.RAST.CDS.2625 and Psychrobacter_sp._S18_bc14__testmultiplegenomes.RAST.CDS.3090.